E. coli iJR904 (bioasp/meneco-pp), a genome-scale metabolic model of an organism or community that the file does not name: subsystems with one or two reactions
The model file names no subsystems; reactions are grouped by the subsystem or pathway that their identifiers have in BiGG, VMH, KEGG or MetaCyc, so a group may be only a fragment of its pathway.

Alternate Carbon
- acon-T ⇌ acon-C in the cytosol. Aconitate isomerase (spontaneous) (EC 5.3.3.7), no gene assigned.
- acon-T + S-Adenosyl-L-methionine → E-3-carboxy-2-pentenedioate 6-methyl ester + S-Adenosyl-L-homocysteine in the cytosol. Trans-aconitate methyltransferase (EC 2.1.1.144), no gene assigned.

Glycine, serine and threonine metabolism
- Betaine aldehyde + H2O + Nicotinamide adenine dinucleotide → 2 H+ + Glycine betaine + Nicotinamide adenine dinucleotide - reduced in the cytosol. Betaine-aldehyde dehydrogenase (EC 1.2.1.8), no gene assigned.

Alternate Carbon and Nitrogen source, Amines and Polyamines Metabolism
- Betaine aldehyde + H2O + Nicotinamide adenine dinucleotide phosphate → 2 H+ + Nicotinamide adenine dinucleotide phosphate - reduced + Glycine betaine in the cytosol. Betaine-aldehyde dehydrogenase (EC 1.2.1.8), no gene assigned.

ROS Detoxification
- 2 Hydrogen peroxide → 2 H2O + O2 in the cytosol. Catalase (EC 1.11.1.21, 1.11.1.6), no gene assigned.
- 2 H+ + 2 Superoxide anion → Hydrogen peroxide + O2 in the cytosol. Superoxide dismutase (EC 1.15.1.1), no gene assigned.

Sulfite metabolism
- Hydrogen cyanide + Thiosulfate → Sulfite + Thiocyanate + H+ in the cytosol. Cyanide sulfurtransferase (EC 2.8.1.1), no gene assigned.

Glutamate metabolism
- ATP C10H12N5O13P3 + glu-L + Ammonium → ADP C10H12N5O10P2 + H+ + Phosphate + gln-L in the cytosol. Glutamine synthetase (EC 6.3.1.2), no gene assigned.
- glu-L + H2O + Nicotinamide adenine dinucleotide phosphate ⇌ H+ + 2-Oxoglutarate + Nicotinamide adenine dinucleotide phosphate - reduced + Ammonium in the cytosol. Glutamate dehydrogenase (NADP) (EC 1.4.1.13, 1.4.1.3, 1.4.1.4), no gene assigned.

Glyoxylate Metabolism
- ATP C10H12N5O13P3 + (R)-Glycerate → ADP C10H12N5O10P2 + H+ + 3-Phospho-D-glycerate in the cytosol. Glycerate kinase (EC 2.7.1.31), no gene assigned.
- Glyoxylate + H+ + Nicotinamide adenine dinucleotide - reduced → Nicotinamide adenine dinucleotide + Glycolate C2H3O3 in the cytosol. Glycolate dehydrogenase (NAD) (EC 1.1.1.26, 1.1.1.29, 1.1.1.79), no gene assigned.

Butanoate metabolism
- CO2 + H2O ⇌ H+ + Bicarbonate in the cytosol. HCO3 equilibration reaction (EC 4.2.1.1), no gene assigned.

Fatty acid oxidation
- Hexadecenoyl-CoA (n-C16:1CoA) → Trans-Hexadec-2-enoyl-CoA in the cytosol. HDCOAI, no gene assigned.

Ubiquinone and other terpenoid-quinone biosynthesis
- Chorismate → Isochorismate in the cytosol. ICHORSi, no gene assigned.

Propanoate metabolism
- Cis-2-Methylaconitate + H2O → Methylisocitrate in the cytosol. MICITD, no gene assigned.

Respiration
- ATP C10H12N5O13P3 + Diphosphate ⇌ ADP C10H12N5O10P2 + Inorganic triphosphate in the cytosol. PPK2r, no gene assigned.
- ATP C10H12N5O13P3 + Phosphate ⇌ ADP C10H12N5O10P2 + Diphosphate in the cytosol. PPKr, no gene assigned.

Selenoamino acid metabolism
- ATP C10H12N5O13P3 + H2O + Selenide → Selenophosphate + Phosphate + AMP C10H12N5O7P in the cytosol. Selenophosphate synthase (EC 2.7.9.3), no gene assigned.

Sulfur metabolism
- 5 H+ + 3 Nicotinamide adenine dinucleotide phosphate - reduced + Sulfite → Hydrogen sulfide + 3 Nicotinamide adenine dinucleotide phosphate + 3 H2O in the cytosol. SULRi, no gene assigned.

Cofactor and Prosthetic Group Metabolism
- Hydrogen peroxide + Reduced thioredoxin → 2 H2O + Oxidized thioredoxin in the cytosol. Hydrogen peroxide reductase (thioredoxin) (EC 1.11.1.15, 1.11.1.16), no gene assigned.

Glycine, serine, alanine, and threonine metabolism
- athr-L → Acetaldehyde + Glycine in the cytosol. THRA2i, no gene assigned.
- thr-L → Acetaldehyde + Glycine in the cytosol. THRAi, no gene assigned.

Nucleotides and nucleic acids
- 2 H2O + O2 + Urate C5H4N4O3 → CO2 + Hydrogen peroxide + Allantoin in the cytosol. Uricase (EC 1.7.3.3), no gene assigned.